glycolysis I (from glucose 6-phosphate) in an organism or community that the file does not name
Subsystem of Mada106 (Talon-Jost/SynCom), a genome-scale metabolic model of an organism or community that the file does not name. It holds 42 reactions and 9 genes.

1. 2-phospho-D-glycerate hydro-lyase (phosphoenolpyruvate-forming), EC 4.2.1.11
   2-Phospho-D-glycerate ⇌ H2O + Phosphoenolpyruvate  (cytosol)
   Genes: gnl_DSMZ_unitig_0_quiver_consensus_2516862_2515591

2. ATP:pyruvate 2-O-phosphotransferase, EC 2.7.1.40
   H+ + ADP + Phosphoenolpyruvate → Pyruvate + ATP  (cytosol)
   Genes: gnl_DSMZ_unitig_0_quiver_consensus_1746098_1744692

3. GTP:pyruvate 2-O-phosphotransferase, EC 2.7.1.40
   H+ + Phosphoenolpyruvate + GDP → Pyruvate + GTP  (cytosol)
   Genes: gnl_DSMZ_unitig_0_quiver_consensus_1746098_1744692

4. CTP:pyruvate 2-O-phosphotransferase, EC 2.7.1.40
   H+ + Phosphoenolpyruvate + CDP → Pyruvate + CTP  (cytosol)
   Genes: gnl_DSMZ_unitig_0_quiver_consensus_1746098_1744692

5. CTP:D-fructose-6-phosphate 1-phosphotransferase, EC 2.7.1.11
   CTP + D-fructose-6-phosphate → H+ + CDP + D-fructose-1,6-bisphosphate  (cytosol)

6. D-Fructose-1,6-bisphosphate 1-phosphohydrolase, EC 3.1.3.11
   H2O + D-fructose-1,6-bisphosphate → Phosphate + D-fructose-6-phosphate  (cytosol)
   Genes: gnl_DSMZ_unitig_0_quiver_consensus_592759_591797

7. ATP:D-fructose-6-phosphate 1-phosphotransferase, EC 2.7.1.11
   ATP + D-fructose-6-phosphate → H+ + ADP + D-fructose-1,6-bisphosphate  (cytosol)

8. D-fructose-1,6-bisphosphate D-glyceraldehyde-3-phosphate-lyase (glycerone-phosphate-forming), EC 4.1.2.13, 4.1.2.7
   D-fructose-1,6-bisphosphate ⇌ Glycerone-phosphate + Glyceraldehyde3-phosphate  (cytosol)
   Genes: gnl_DSMZ_unitig_0_quiver_consensus_197993_198970

9. D-glyceraldehyde-3-phosphate aldose-ketose-isomerase, EC 5.3.1.1
   Glyceraldehyde3-phosphate ⇌ Glycerone-phosphate  (cytosol)
   Genes: gnl_DSMZ_unitig_0_quiver_consensus_1682706_1681930

10. Sedoheptulose 1,7-bisphosphate D-glyceraldehyde-3-phosphate-lyase, EC 4.1.2.13, 4.1.2.7
   Sedoheptulose 1,7-bisphosphate ⇌ Glycerone-phosphate + D-Erythrose4-phosphate  (cytosol)
   Genes: gnl_DSMZ_unitig_0_quiver_consensus_197993_198970

11. D-Fructose 1-phosphate D-glyceraldehyde-3-phosphate-lyase, EC 4.1.2.13, 4.1.2.7
   D-fructose-1-phosphate ⇌ Glycerone-phosphate + D-Glyceraldehyde  (cytosol)
   Genes: gnl_DSMZ_unitig_0_quiver_consensus_197993_198970

12. beta-D-fructose-1,6-bisphosphate D-glyceraldehyde-3-phosphate-lyase (glycerone-phosphate-forming), EC 4.1.2.13, 4.1.2.7
   1,6-di-O-phosphonato-beta-D-fructofuranose ⇌ Glycerone-phosphate + Glyceraldehyde3-phosphate  (cytosol)
   Genes: gnl_DSMZ_unitig_0_quiver_consensus_197993_198970

13. D-Glyceraldehyde-3-phosphate:NAD+ oxidoreductase(phosphorylating), EC 1.2.1.12
   Phosphate + NAD + Glyceraldehyde3-phosphate ⇌ H+ + NADH + 1,3-Bisphospho-D-glycerate  (cytosol)
   Genes: gnl_DSMZ_unitig_0_quiver_consensus_1684968_1684000 or gnl_DSMZ_unitig_0_quiver_consensus_2978623_2977226

14. ATP:3-phospho-D-glycerate 1-phosphotransferase, EC 2.7.2.3
   ATP + 3-Phosphoglycerate ⇌ ADP + 1,3-Bisphospho-D-glycerate  (cytosol)
   Genes: gnl_DSMZ_unitig_0_quiver_consensus_1683898_1682732

15. UTP:D-fructose-6-phosphate 1-phosphotransferase, EC 2.7.1.11
   UTP + D-fructose-6-phosphate → H+ + UDP + D-fructose-1,6-bisphosphate  (cytosol)

16. ITP:D-fructose-6-phosphate 1-phosphotransferase, EC 2.7.1.11
   ITP + D-fructose-6-phosphate → H+ + IDP + D-fructose-1,6-bisphosphate  (cytosol)

17. ITP:pyruvate 2-O-phosphotransferase, EC 2.7.1.40
   H+ + Phosphoenolpyruvate + IDP → Pyruvate + ITP  (cytosol)
   Genes: gnl_DSMZ_unitig_0_quiver_consensus_1746098_1744692

18. ITP:Sedoheptulose 7-phosphate 1-phosphotransferase, EC 2.7.1.11
   ITP + Sedoheptulose7-phosphate → H+ + IDP + Sedoheptulose 1,7-bisphosphate  (cytosol)

19. ITP:D-Tagatose 6-phosphate 1-phosphotransferase, EC 2.7.1.11
   ITP + D-Tagatose 6-phosphate → H+ + IDP + D-Tagatose 1,6-biphosphate  (cytosol)

20. ITP:D-fructose-6-phosphate 1-phosphotransferase, EC 2.7.1.11
   ITP + 6-O-phosphonato-beta-D-fructofuranose → H+ + IDP + 1,6-di-O-phosphonato-beta-D-fructofuranose  (cytosol)

21. beta-D-Fructose 1,6-bisphosphate 1-phosphohydrolase, EC 3.1.3.11
   H2O + 1,6-di-O-phosphonato-beta-D-fructofuranose → Phosphate + 6-O-phosphonato-beta-D-fructofuranose  (cytosol)
   Genes: gnl_DSMZ_unitig_0_quiver_consensus_592759_591797

22. CTP:D-fructose-6-phosphate 1-phosphotransferase, EC 2.7.1.11
   CTP + 6-O-phosphonato-beta-D-fructofuranose → H+ + CDP + 1,6-di-O-phosphonato-beta-D-fructofuranose  (cytosol)

23. Fructose-bisphosphatase, EC 3.1.3.11
   H2O + 1,6-di-O-phosphonato-beta-D-fructofuranose → Phosphate + D-fructose-6-phosphate  (cytosol)
   Genes: gnl_DSMZ_unitig_0_quiver_consensus_592759_591797

24. D-glucose-6-phosphate aldose-ketose-isomerase, EC 5.3.1.9
   D-glucose-6-phosphate ⇌ D-fructose-6-phosphate  (cytosol)

25. beta-D-Glucose 6-phosphate ketol-isomerase, EC 5.3.1.9
   beta-D-Glucose 6-phosphate ⇌ D-fructose-6-phosphate  (cytosol)

26. UTP:D-fructose-6-phosphate 1-phosphotransferase, EC 2.7.1.11
   UTP + 6-O-phosphonato-beta-D-fructofuranose → H+ + UDP + 1,6-di-O-phosphonato-beta-D-fructofuranose  (cytosol)

27. alpha-D-Glucose 6-phosphate ketol-isomerase, EC 5.3.1.9
   6-O-phosphonato-alpha-D-glucopyranose ⇌ 6-O-phosphonato-beta-D-fructofuranose  (cytosol)

28. ATP:D-fructose-6-phosphate 1-phosphotransferase, EC 2.7.1.11
   ATP + 6-O-phosphonato-beta-D-fructofuranose → H+ + ADP + 1,6-di-O-phosphonato-beta-D-fructofuranose  (cytosol)

29. CTP:Sedoheptulose 7-phosphate 1-phosphotransferase, EC 2.7.1.11
   CTP + Sedoheptulose7-phosphate → H+ + CDP + Sedoheptulose 1,7-bisphosphate  (cytosol)

30. CTP:D-Tagatose 6-phosphate 1-phosphotransferase, EC 2.7.1.11
   CTP + D-Tagatose 6-phosphate → H+ + CDP + D-Tagatose 1,6-biphosphate  (cytosol)

31. UTP:pyruvate 2-O-phosphotransferase, EC 2.7.1.40
   H+ + UDP + Phosphoenolpyruvate → Pyruvate + UTP  (cytosol)
   Genes: gnl_DSMZ_unitig_0_quiver_consensus_1746098_1744692

32. UTP:Sedoheptulose 7-phosphate 1-phosphotransferase, EC 2.7.1.11
   UTP + Sedoheptulose7-phosphate → H+ + UDP + Sedoheptulose 1,7-bisphosphate  (cytosol)

33. UTP:D-Tagatose 6-phosphate 1-phosphotransferase, EC 2.7.1.11
   UTP + D-Tagatose 6-phosphate → H+ + UDP + D-Tagatose 1,6-biphosphate  (cytosol)

34. dATP:pyruvate 2-O-phosphotransferase, EC 2.7.1.40
   H+ + Phosphoenolpyruvate + dADP → Pyruvate + dATP  (cytosol)
   Genes: gnl_DSMZ_unitig_0_quiver_consensus_1746098_1744692

35. dGTP:pyruvate 2-O-phosphotransferase, EC 2.7.1.40
   H+ + Phosphoenolpyruvate + dGDP → Pyruvate + dGTP  (cytosol)
   Genes: gnl_DSMZ_unitig_0_quiver_consensus_1746098_1744692

36. NTP:pyruvate O2-phosphotransferase, EC 2.7.1.40
   H+ + Phosphoenolpyruvate + NDP → Pyruvate + NTP  (cytosol)
   Genes: gnl_DSMZ_unitig_0_quiver_consensus_1746098_1744692

37. 2,3-bisphospho-D-glycerate 2-phosphohydrolase, EC 5.4.2.11, 3.1.3.13
   H2O + DPG → Phosphate + 2 H+ + 3-Phosphoglycerate  (cytosol)
   Genes: gnl_DSMZ_unitig_0_quiver_consensus_281732_282454

38. 2-Phospho-D-glycerate 2,3-phosphomutase, EC 5.4.2.11, 3.1.3.13
   2-Phospho-D-glycerate ⇌ 3-Phosphoglycerate  (cytosol)
   Genes: gnl_DSMZ_unitig_0_quiver_consensus_281732_282454

39. ATP:Sedoheptulose 7-phosphate 1-phosphotransferase, EC 2.7.1.11
   ATP + Sedoheptulose7-phosphate → H+ + ADP + Sedoheptulose 1,7-bisphosphate  (cytosol)

40. alpha-D-Glucose 6-phosphate ketol-isomerase, EC 5.3.1.9
   D-glucose-6-phosphate ⇌ beta-D-Glucose 6-phosphate  (cytosol)

41. ATP:D-tagatose-6-phosphate 1-phosphotransferase, EC 2.7.1.11
   ATP + D-Tagatose 6-phosphate → H+ + ADP + D-Tagatose 1,6-biphosphate  (cytosol)

42. 3-Phospho-D-erythronate hydro-lyase, EC 4.2.1.11
   3-Phospho-D-erythronate ⇌ H2O + Phosphoenol-4-deoxy-3-tetrulosonate  (cytosol)
   Genes: gnl_DSMZ_unitig_0_quiver_consensus_2516862_2515591